Lreu_MM2_3 (Lactobacillus_reuteri_MM41A_GEM): Cell Envelope Biosynthesis
Organism: Limosilactobacillus reuteri
87 reactions and 38 genes.
The model file names no subsystems; reactions are grouped by the subsystem or pathway that their identifiers have in BiGG, VMH, KEGG or MetaCyc, so a group may be only a fragment of its pathway.

- 3-oxo-cis-dodec-5-enoyl-[acyl-carrier protein] + H+ + NADPH -> (R)-3-hydroxy-cis-dodec-5-enoyl-[acyl-carrier protein] + NADP+ in the cytosol. 3-oxoacyl-[acyl-carrier-protein] reductase (n-C12:1) (EC 1.1.1.100), encoded by HMPREF0535_RS04420. MetaNetX MNXR94943.
- (R)-3-hydroxy-cis-dodec-5-enoyl-[acyl-carrier protein] -> H2O + Trans-3-cis-5-dodecenoyl-[acyl-carrier protein] in the cytosol. 3-hydroxyacyl-[acyl-carrier-protein] dehydratase (n-C12:1) (EC 4.2.1.61), encoded by b0954_missing or HMPREF0535_RS04405. MetaNetX MNXR94878.
- H+ + NADH + Trans-3-cis-5-dodecenoyl-[acyl-carrier protein] -> Cis-dodec-5-enoyl-[acyl-carrier protein] (n-C12:1) + NAD+ in the cytosol. Enoyl-[acyl-carrier-protein] reductase (NADH) (n-C12:1) (EC 1.3.1.9), encoded by HMPREF0535_RS04385. MetaNetX MNXR97849.
- H+ + NADPH + Trans-3-cis-5-dodecenoyl-[acyl-carrier protein] -> Cis-dodec-5-enoyl-[acyl-carrier protein] (n-C12:1) + NADP+ in the cytosol. Enoyl-[acyl-carrier-protein] reductase (NADPH) (n-C12:1) (EC 1.3.1.10), encoded by HMPREF0535_RS04385. MetaNetX MNXR97850.
- 3-oxo-cis-myristol-7-eoyl-[acyl-carrier protein] + H+ + NADPH -> (R)-3-hydroxy-cis-myristol-7-eoyl-[acyl-carrier protein] + NADP+ in the cytosol. 3-oxoacyl-[acyl-carrier-protein] reductase (n-C14:1) (EC 1.1.1.100), encoded by HMPREF0535_RS04420. MetaNetX MNXR94945.
- (R)-3-hydroxy-cis-myristol-7-eoyl-[acyl-carrier protein] -> H2O + Trans-3-cis-7-myristoleoyl-[acyl-carrier protein] in the cytosol. 3-hydroxyacyl-[acyl-carrier-protein] dehydratase (n-C14:1) (EC 4.2.1.61), encoded by b0954_missing or HMPREF0535_RS04405. MetaNetX MNXR94880.
- H+ + NADH + Trans-3-cis-7-myristoleoyl-[acyl-carrier protein] -> NAD+ + Cis-tetradec-7-enoyl-[acyl-carrier protein] (n-C14:1) in the cytosol. Enoyl-[acyl-carrier-protein] reductase (NADH) (n-C14:1) (EC 1.3.1.9), encoded by HMPREF0535_RS04385. MetaNetX MNXR97853.
- H2O + Cis-tetradec-7-enoyl-[acyl-carrier protein] (n-C14:1) <-> Acyl carrier protein + H+ + tetradecenoate (n-C14:1) in the cytosol. fatty-acyl-ACP hydrolase (EC 3.1.2.14), encoded by HMPREF0535_RS05850.
- Dodecanoyl-ACP (n-C12:0ACP) + H2O <-> Acyl carrier protein + Dodecanoate + H+ in the cytosol. fatty-acyl-ACP hydrolase (EC 3.1.2.21), encoded by HMPREF0535_RS05850.
- H2O + Myristoyl-ACP (n-C14:0ACP) <-> Acyl carrier protein + H+ + tetradecanoate in the cytosol. fatty-acyl-ACP hydrolase (EC 3.1.2.14), encoded by HMPREF0535_RS05850.
- H2O + Palmitoyl-ACP (n-C16:0ACP) <-> Acyl carrier protein + H+ + Hexadecanoate (n-C16:0) in the cytosol. fatty-acyl-ACP hydrolase (EC 3.1.2.14), encoded by HMPREF0535_RS05850.
- H2O + Hexadecanoyl acyl carrier protein <-> Acyl carrier protein + H+ + hexadecenoate (n-C16:1) in the cytosol. fatty-acyl-ACP hydrolase (EC 3.1.2.14), encoded by HMPREF0535_RS05850.
- H+ + NADPH + Trans-3-cis-7-myristoleoyl-[acyl-carrier protein] -> NADP+ + Cis-tetradec-7-enoyl-[acyl-carrier protein] (n-C14:1) in the cytosol. Enoyl-[acyl-carrier-protein] reductase (NADPH) (n-C14:1) (EC 1.3.1.10), encoded by HMPREF0535_RS04385. MetaNetX MNXR97854.
- 3-oxo-cis-palm-9-eoyl-[acyl-carrier protein] + H+ + NADPH -> (R)-3-hydroxy-cis-palm-9-eoyl-[acyl-carrier protein] + NADP+ in the cytosol. 3-oxoacyl-[acyl-carrier-protein] reductase (n-C16:1) (EC 1.1.1.100), encoded by HMPREF0535_RS04420. MetaNetX MNXR94947.
- (R)-3-hydroxy-cis-palm-9-eoyl-[acyl-carrier protein] -> H2O + Trans-3-cis-9-palmitoleoyl-[acyl-carrier protein] in the cytosol. 3-hydroxyacyl-[acyl-carrier-protein] dehydratase (n-C16:1) (EC 4.2.1.61), encoded by b0954_missing or HMPREF0535_RS04405. MetaNetX MNXR94882.
- H+ + NADH + Trans-3-cis-9-palmitoleoyl-[acyl-carrier protein] -> Hexadecanoyl acyl carrier protein + NAD+ in the cytosol. Enoyl-[acyl-carrier-protein] reductase (NADH) (n-C16:1) (EC 1.3.1.9), encoded by HMPREF0535_RS04385. MetaNetX MNXR97857.
- H+ + Hexadecanoyl acyl carrier protein + Malonyl acyl carrier protein -> 3-oxo-cis-vacc-11-enoyl-[acyl-carrier protein] + Acyl carrier protein + CO2 in the cytosol. 3-oxoacyl-[acyl-carrier-protein] synthase (n-C18:1) (EC 2.3.1.179), encoded by HMPREF0535_RS04415. MetaNetX MNXR94962.
- 3-oxo-cis-vacc-11-enoyl-[acyl-carrier protein] + H+ + NADPH -> (R)-3-hydroxy-cis-vacc-11-enoyl-[acyl-carrier protein] + NADP+ in the cytosol. 3-oxoacyl-[acyl-carrier-protein] reductase (n-C18:1) (EC 1.1.1.100), encoded by HMPREF0535_RS04420. MetaNetX MNXR94949.
- (R)-3-hydroxy-cis-vacc-11-enoyl-[acyl-carrier protein] -> H2O + Trans-3-cis-11-vacceoyl-[acyl-carrier protein] in the cytosol. 3-hydroxyacyl-[acyl-carrier-protein] dehydratase (n-C18:1) (EC 4.2.1.61), encoded by b0954_missing or HMPREF0535_RS04405. MetaNetX MNXR94884.
- H+ + NADH + Trans-3-cis-11-vacceoyl-[acyl-carrier protein] -> NAD+ + Cis Octadec 2 enoyl acyl carrier protein in the cytosol. Enoyl-[acyl-carrier-protein] reductase (NADH) (n-C18:1) (EC 1.3.1.9), encoded by HMPREF0535_RS04385. MetaNetX MNXR97861.
- H+ + NADPH + Trans-3-cis-11-vacceoyl-[acyl-carrier protein] -> NADP+ + Cis Octadec 2 enoyl acyl carrier protein in the cytosol. Enoyl-[acyl-carrier-protein] reductase (NADPH) (n-C18:1) (EC 1.3.1.10), encoded by HMPREF0535_RS04385. MetaNetX MNXR97862.
- H+ + NADPH + Trans-3-cis-9-palmitoleoyl-[acyl-carrier protein] -> Hexadecanoyl acyl carrier protein + NADP+ in the cytosol. Enoyl-[acyl-carrier-protein] reductase (NADPH) (n-C16:1) (EC 1.3.1.10), encoded by HMPREF0535_RS04385. MetaNetX MNXR97858.
- Acetoacetyl acyl carrier protein + H+ + NADPH <-> (3R)-3-Hydroxyacyl-[acyl-carrier protein] + NADP+ in the cytosol. 3-oxoacyl-[acyl-carrier-protein] reductase (n-C4:0) (EC 1.1.1.100), encoded by HMPREF0535_RS04420. MetaNetX MNXR94950.
- (3R)-3-Hydroxyacyl-[acyl-carrier protein] -> But 2 enoyl acyl carrier protein + H2O in the cytosol. 3-hydroxyacyl-[acyl-carrier-protein] dehydratase (n-C4:0) (EC 4.2.1.58), encoded by b0954_missing or HMPREF0535_RS04405. MetaNetX MNXR94885.
- But 2 enoyl acyl carrier protein + H+ + NADH -> Butyryl acyl carrier protein + NAD+ in the cytosol. Enoyl-[acyl-carrier-protein] reductase (NADH) (n-C4:0) (EC 2.3.1.-), encoded by HMPREF0535_RS04385. MetaNetX MNXR97863.
- Butyryl acyl carrier protein + H+ + Malonyl acyl carrier protein -> 3-Oxohexanoyl-[acyl-carrier protein] + Acyl carrier protein + CO2 in the cytosol. 3-oxoacyl-[acyl-carrier-protein] synthase (n-C6:0) (EC 2.3.1.86), encoded by HMPREF0535_RS04415 or b2323_missing. MetaNetX MNXR94963.
- 3-Oxohexanoyl-[acyl-carrier protein] + H+ + NADPH <-> (R)-3-Hydroxyhexanoyl-[acyl-carrier protein] + NADP+ in the cytosol. 3-oxoacyl-[acyl-carrier-protein] reductase (n-C6:0) (EC 1.1.1.100, 2.3.1.-, 2.3.1.85, 2.3.1.86), encoded by HMPREF0535_RS04420. KEGG R04953; MetaNetX MNXR94952.
- (R)-3-Hydroxyhexanoyl-[acyl-carrier protein] -> H2O + Trans-Hex-2-enoyl-[acyl-carrier protein] in the cytosol. 3-hydroxyacyl-[acyl-carrier-protein] dehydratase (n-C6:0) (EC 2.3.1.-, 2.3.1.85, 2.3.1.86, 4.2.1.58, 4.2.1.59), encoded by b0954_missing or HMPREF0535_RS04405. KEGG R04954; MetaNetX MNXR94887.
- H+ + NADH + Trans-Hex-2-enoyl-[acyl-carrier protein] -> Hexanoyl acyl carrier protein + NAD+ in the cytosol. Enoyl-[acyl-carrier-protein] reductase (NADH) (n-C6:0) (EC 2.3.1.-), encoded by HMPREF0535_RS04385. MetaNetX MNXR97865.
- H+ + Hexanoyl acyl carrier protein + Malonyl acyl carrier protein -> 3-Oxooctanoyl-[acyl-carrier protein] + Acyl carrier protein + CO2 in the cytosol. 3-oxoacyl-[acyl-carrier-protein] synthase (n-C8:0) (EC 2.3.1.86), encoded by b2323_missing or HMPREF0535_RS04415. MetaNetX MNXR94964.
- 3-Oxooctanoyl-[acyl-carrier protein] + H+ + NADPH <-> (R)-3-Hydroxyoctanoyl-[acyl-carrier protein] + NADP+ in the cytosol. 3-oxoacyl-[acyl-carrier-protein] reductase (n-C8:0) (EC 1.1.1.100, 2.3.1.-, 2.3.1.85, 2.3.1.86), encoded by HMPREF0535_RS04420. KEGG R04536; MetaNetX MNXR94953.
- (R)-3-Hydroxyoctanoyl-[acyl-carrier protein] -> H2O + Trans-Oct-2-enoyl-[acyl-carrier protein] in the cytosol. 3-hydroxyacyl-[acyl-carrier-protein] dehydratase (n-C8:0) (EC 2.3.1.-, 2.3.1.85, 2.3.1.86, 4.2.1.58, 4.2.1.59, 4.2.1.61), encoded by b0954_missing or HMPREF0535_RS04405. KEGG R04537; MetaNetX MNXR94888.
- H+ + NADH + Trans-Oct-2-enoyl-[acyl-carrier protein] -> NAD+ + Octanoyl acyl carrier protein in the cytosol. Enoyl-[acyl-carrier-protein] reductase (NADH) (n-C8:0) (EC 2.3.1.-), encoded by HMPREF0535_RS04385. MetaNetX MNXR97867.
- H+ + Malonyl acyl carrier protein + Octanoyl acyl carrier protein -> 3-Oxodecanoyl-[acyl-carrier protein] + Acyl carrier protein + CO2 in the cytosol. 3-oxoacyl-[acyl-carrier-protein] synthase (n-C10:0) (EC 2.3.1.86), encoded by b2323_missing or HMPREF0535_RS04415. MetaNetX MNXR94954.
- 3-Oxodecanoyl-[acyl-carrier protein] + H+ + NADPH <-> (R)-3-Hydroxydecanoyl-[acyl-carrier protein] + NADP+ in the cytosol. 3-oxoacyl-[acyl-carrier-protein] reductase (n-C10:0) (EC 1.1.1.100, 2.3.1.-, 2.3.1.85, 2.3.1.86), encoded by HMPREF0535_RS04420. KEGG R04534; MetaNetX MNXR94941.
- (R)-3-Hydroxydecanoyl-[acyl-carrier protein] -> H2O + Trans-Dec-2-enoyl-[acyl-carrier protein] in the cytosol. 3-hydroxyacyl-[acyl-carrier-protein] dehydratase (n-C10:0) (EC 2.3.1.-, 2.3.1.85, 2.3.1.86, 4.2.1.58, 4.2.1.59, 4.2.1.60, 4.2.1.61), encoded by b0954_missing or HMPREF0535_RS04405. KEGG R04535; MetaNetX MNXR94876.
- H+ + NADH + Trans-Dec-2-enoyl-[acyl-carrier protein] -> Decanoyl-ACP (n-C10:0ACP) + NAD+ in the cytosol. Enoyl-[acyl-carrier-protein] reductase (NADH) (n-C10:0) (EC 2.3.1.-), encoded by HMPREF0535_RS04385. MetaNetX MNXR97845.
- Decanoyl-ACP (n-C10:0ACP) + H+ + Malonyl acyl carrier protein -> 3-Oxododecanoyl-[acyl-carrier protein] + Acyl carrier protein + CO2 in the cytosol. 3-oxoacyl-[acyl-carrier-protein] synthase (n-C12:0) (EC 2.3.1.86), encoded by HMPREF0535_RS04415 or b2323_missing. MetaNetX MNXR94955.
- 3-Oxododecanoyl-[acyl-carrier protein] + H+ + NADPH <-> (R)-3-Hydroxydodecanoyl-[acyl-carrier protein] + NADP+ in the cytosol. 3-oxoacyl-[acyl-carrier-protein] reductase (n-C12:0) (EC 1.1.1.100, 2.3.1.-, 2.3.1.85, 2.3.1.86), encoded by HMPREF0535_RS04420. KEGG R04964; MetaNetX MNXR94942.
- (R)-3-Hydroxydodecanoyl-[acyl-carrier protein] -> H2O + Trans-Dodec-2-enoyl-[acyl-carrier protein] in the cytosol. 3-hydroxyacyl-[acyl-carrier-protein] dehydratase (n-C12:0) (EC 2.3.1.-, 2.3.1.85, 2.3.1.86, 4.2.1.58, 4.2.1.59, 4.2.1.60, 4.2.1.61), encoded by HMPREF0535_RS04405 or b0954_missing. KEGG R04965; MetaNetX MNXR94877.
- H+ + NADH + Trans-Dodec-2-enoyl-[acyl-carrier protein] -> Dodecanoyl-ACP (n-C12:0ACP) + NAD+ in the cytosol. Enoyl-[acyl-carrier-protein] reductase (NADH) (n-C12:0) (EC 2.3.1.-), encoded by HMPREF0535_RS04385. MetaNetX MNXR97847.
- Dodecanoyl-ACP (n-C12:0ACP) + H+ + Malonyl acyl carrier protein -> 3-Oxotetradecanoyl-[acyl-carrier protein] + Acyl carrier protein + CO2 in the cytosol. 3-oxoacyl-[acyl-carrier-protein] synthase (n-C14:0) (EC 2.3.1.86), encoded by b2323_missing or HMPREF0535_RS04415. MetaNetX MNXR94957.
- 3-Oxotetradecanoyl-[acyl-carrier protein] + H+ + NADPH <-> (R)-3-Hydroxytetradecanoyl-[acyl-carrier protein] + NADP+ in the cytosol. 3-oxoacyl-[acyl-carrier-protein] reductase (n-C14:0) (EC 1.1.1.100, 2.3.1.-, 2.3.1.85, 2.3.1.86), encoded by HMPREF0535_RS04420. KEGG R04566; MetaNetX MNXR94944.
- (R)-3-Hydroxytetradecanoyl-[acyl-carrier protein] -> H2O + Trans-Tetradec-2-enoyl-[acyl-carrier protein] in the cytosol. 3-hydroxyacyl-[acyl-carrier-protein] dehydratase (n-C14:0) (EC 2.3.1.-, 2.3.1.85, 2.3.1.86, 4.2.1.59, 4.2.1.61), encoded by b0954_missing or HMPREF0535_RS04405. KEGG R04568; MetaNetX MNXR94879.
- H+ + NADH + Trans-Tetradec-2-enoyl-[acyl-carrier protein] -> Myristoyl-ACP (n-C14:0ACP) + NAD+ in the cytosol. Enoyl-[acyl-carrier-protein] reductase (NADH) (n-C14:0) (EC 2.3.1.-), encoded by HMPREF0535_RS04385. MetaNetX MNXR97851.
- H+ + Malonyl acyl carrier protein + Myristoyl-ACP (n-C14:0ACP) -> 3-Oxohexadecanoyl-[acyl-carrier protein] + Acyl carrier protein + CO2 in the cytosol. 3-oxoacyl-[acyl-carrier-protein] synthase (n-C16:0) (EC 2.3.1.86), encoded by b2323_missing or HMPREF0535_RS04415. MetaNetX MNXR94959.
- 3-Oxohexadecanoyl-[acyl-carrier protein] + H+ + NADPH <-> R-3-hydroxypalmitoyl-[acyl-carrier protein] + NADP+ in the cytosol. 3-oxoacyl-[acyl-carrier-protein] reductase (n-C16:0) (EC 1.1.1.100, 2.3.1.-, 2.3.1.85, 2.3.1.86), encoded by HMPREF0535_RS04420. KEGG R04543; MetaNetX MNXR94946.
- R-3-hydroxypalmitoyl-[acyl-carrier protein] -> H2O + Trans-Hexadec-2-enoyl-[acyl-carrier protein] in the cytosol. 3-hydroxyacyl-[acyl-carrier-protein] dehydratase (n-C16:0) (EC 2.3.1.-, 2.3.1.85, 2.3.1.86, 4.2.1.59, 4.2.1.61), encoded by b0954_missing or HMPREF0535_RS04405. KEGG R04544; MetaNetX MNXR94881.
- H+ + NADH + Trans-Hexadec-2-enoyl-[acyl-carrier protein] -> NAD+ + Palmitoyl-ACP (n-C16:0ACP) in the cytosol. Enoyl-[acyl-carrier-protein] reductase (NADH) (n-C16:0) (EC 1.3.1.9), encoded by HMPREF0535_RS04385. MetaNetX MNXR97855.
- H+ + Malonyl acyl carrier protein + Palmitoyl-ACP (n-C16:0ACP) -> 3-Oxooctadecanoyl-[acyl-carrier protein] + Acyl carrier protein + CO2 in the cytosol. 3-oxoacyl-[acyl-carrier-protein] synthase (n-C18:0) (EC 2.3.1.41), encoded by HMPREF0535_RS04415 or b2323_missing. MetaNetX MNXR94961.
- 3-Oxooctadecanoyl-[acyl-carrier protein] + H+ + NADPH <-> (R)-3-Hydroxyoctadecanoyl-[acyl-carrier protein] + NADP+ in the cytosol. 3-oxoacyl-[acyl-carrier-protein] reductase (n-C18:0) (EC 1.1.1.100), encoded by HMPREF0535_RS04420. MetaNetX MNXR94948.
- (R)-3-Hydroxyoctadecanoyl-[acyl-carrier protein] -> H2O + Trans-octadec-2-enoyl-[acyl-carrier protein] in the cytosol. 3-hydroxyacyl-[acyl-carrier-protein] dehydratase (n-C18:0) (EC 2.3.1.-, 4.2.1.-, 4.2.1.61), encoded by b0954_missing or HMPREF0535_RS04405. KEGG R07764; MetaNetX MNXR94883.
- H+ + NADH + Trans-octadec-2-enoyl-[acyl-carrier protein] -> NAD+ + Octadecanoyl-ACP (n-C18:0ACP) in the cytosol. Enoyl-[acyl-carrier-protein] reductase (NADH) (n-C18:0) (EC 1.3.1.9), encoded by HMPREF0535_RS04385. MetaNetX MNXR97859.
- H+ + NADPH + Trans-octadec-2-enoyl-[acyl-carrier protein] -> NADP+ + Octadecanoyl-ACP (n-C18:0ACP) in the cytosol. Enoyl-[acyl-carrier-protein] reductase (NADPH) (n-C18:0) (EC 1.3.1.10), encoded by HMPREF0535_RS04385. MetaNetX MNXR97860.
- H+ + NADPH + Trans-Hexadec-2-enoyl-[acyl-carrier protein] -> NADP+ + Palmitoyl-ACP (n-C16:0ACP) in the cytosol. Enoyl-[acyl-carrier-protein] reductase (NADPH) (n-C16:0) (EC 1.3.1.10), encoded by HMPREF0535_RS04385. MetaNetX MNXR97856.
- H+ + NADPH + Trans-Tetradec-2-enoyl-[acyl-carrier protein] -> Myristoyl-ACP (n-C14:0ACP) + NADP+ in the cytosol. Enoyl-[acyl-carrier-protein] reductase (NADPH) (n-C14:0) (EC 2.3.1.86), encoded by HMPREF0535_RS04385. MetaNetX MNXR97852.
- H+ + NADPH + Trans-Dodec-2-enoyl-[acyl-carrier protein] -> Dodecanoyl-ACP (n-C12:0ACP) + NADP+ in the cytosol. Enoyl-[acyl-carrier-protein] reductase (NADPH) (n-C12:0) (EC 2.3.1.86), encoded by HMPREF0535_RS04385. MetaNetX MNXR97848.
- H+ + NADPH + Trans-Dec-2-enoyl-[acyl-carrier protein] -> Decanoyl-ACP (n-C10:0ACP) + NADP+ in the cytosol. Enoyl-[acyl-carrier-protein] reductase (NADPH) (n-C10:0) (EC 2.3.1.86), encoded by HMPREF0535_RS04385. MetaNetX MNXR97846.
- H+ + NADPH + Trans-Oct-2-enoyl-[acyl-carrier protein] -> NADP+ + Octanoyl acyl carrier protein in the cytosol. Enoyl-[acyl-carrier-protein] reductase (NADPH) (n-C8:0) (EC 2.3.1.86), encoded by HMPREF0535_RS04385. MetaNetX MNXR97868.
- H+ + NADPH + Trans-Hex-2-enoyl-[acyl-carrier protein] -> Hexanoyl acyl carrier protein + NADP+ in the cytosol. Enoyl-[acyl-carrier-protein] reductase (NADPH) (n-C6:0) (EC 2.3.1.86), encoded by HMPREF0535_RS04385. MetaNetX MNXR97866.
- But 2 enoyl acyl carrier protein + H+ + NADPH -> Butyryl acyl carrier protein + NADP+ in the cytosol. Enoyl-[acyl-carrier-protein] reductase (NADPH) (n-C4:0) (EC 2.3.1.86), encoded by HMPREF0535_RS04385. MetaNetX MNXR97864.
- 2 D-Alanine + ATP <-> ADP + D-Alanyl-D-alanine + H+ + Phosphate in the cytosol. D-alanine-D-alanine ligase (reversible) (EC 6.3.2.4), encoded by HMPREF0535_RS05120 or b0092_missing. Rhea 11224, 11225; KEGG R01150; MetaNetX MNXR95678.
- D-Alanyl-D-alanine + ATP + UDP-N-acetylmuramoyl-L-alanyl-D-gamma-glutamyl-meso-2,6-diaminopimelate -> ADP + H+ + Phosphate + UDP-N-acetylmuramoyl-L-alanyl-D-glutamyl-meso-2,6-diaminopimeloyl-D-alanyl-D-alanine in the cytosol. UDP-N-acetylmuramoyl-L-alanyl-D-glutamyl-meso-2,6-diaminopimeloyl-D-alanyl-D-alanine synthetase (EC 6.3.2.10), encoded by HMPREF0535_RS08225. MetaNetX MNXR105094.
- Undecaprenyl phosphate + UDP-N-acetylmuramoyl-L-alanyl-D-glutamyl-meso-2,6-diaminopimeloyl-D-alanyl-D-alanine -> Undecaprenyl-diphospho-N-acetylmuramoyl-L-alanyl-D-glutamyl-meso-2,6-diaminopimeloyl-D-alanyl-D-alanine + UMP in the cytosol. Phospho-N-acetylmuramoyl-pentapeptide-transferase (meso-2,6-diaminopimelate) (EC 2.7.8.13), encoded by HMPREF0535_RS06225. MetaNetX MNXR102373.
- UDP-N-acetyl-D-glucosamine + Undecaprenyl-diphospho-N-acetylmuramoyl-L-alanyl-D-glutamyl-meso-2,6-diaminopimeloyl-D-alanyl-D-alanine -> H+ + Undecaprenyl-diphospho-N-acetylmuramoyl-(N-acetylglucosamine)-L-ala-D-glu-meso-2,6-diaminopimeloyl-D-ala-D-ala + UDP in the cytosol. UDP-N-acetylglucosamine-N-acetylmuramyl-(pentapeptide)pyrophosphoryl-undecaprenol N-acetylglucosamine transferase (EC 2.4.1.227), encoded by HMPREF0535_RS06235. MetaNetX MNXR105037.
- Undecaprenyl phosphate + UDPglucose <-> Undecaprenol-diphosphate-glucose + UMP in the cytosol. Undecaprenyl-phosphate glucose phosphotransferase, encoded by HMPREF0535_RS00230.
- Acetyl-CoA + D-Glucosamine 1-phosphate -> N-Acetyl-D-glucosamine 1-phosphate + CoA + H+ in the cytosol. Glucosamine-1-phosphate N-acetyltransferase (EC 2.3.1.157, 2.3.1.4), encoded by HMPREF0535_RS08125. MetaNetX MNXR99841.
- N-Acetyl-D-glucosamine 1-phosphate + H+ + UTP -> Diphosphate + UDP-N-acetyl-D-glucosamine in the cytosol. UDP-N-acetylglucosamine diphosphorylase (EC 2.7.7.23), encoded by HMPREF0535_RS08125. MetaNetX MNXR105033.
- Poly-?-1,6-N-acetyl-D-glucosamine + UDP <-> UDP-N-acetyl-D-glucosamine in the cytosol. Poly-?-1,6-N-acetyl-D-glucosamine synthase, encoded by b1021_missing and HMPREF0535_RS02770.
- UDP-N-acetyl-D-glucosamine <-> UDP-N-acetyl-D-mannosamine in the cytosol. UDP-N-acetylglucosamine 2-epimerase (EC 5.1.3.14), encoded by HMPREF0535_RS05975 or HMPREF0535_RS00300. Rhea 17213, 17214; KEGG R00420; MetaNetX MNXR105024.
- Phosphoenolpyruvate + UDP-N-acetyl-D-glucosamine -> Phosphate + UDP-N-acetyl-3-O-(1-carboxyvinyl)-D-glucosamine in the cytosol. UDP-N-acetylglucosamine 1-carboxyvinyltransferase (EC 2.5.1.7), encoded by HMPREF0535_RS05145 or HMPREF0535_RS08170. Rhea 18681, 18682; KEGG R00660; MetaNetX MNXR105032.
- H+ + NADPH + UDP-N-acetyl-3-O-(1-carboxyvinyl)-D-glucosamine -> NADP+ + UDP-N-acetylmuramate in the cytosol. UDP-N-acetylenolpyruvoylglucosamine reductase (EC 1.3.1.98), encoded by HMPREF0535_RS05490. Rhea 12248, 12249; KEGG R03192; MetaNetX MNXR105041.
- L-Alanine + ATP + UDP-N-acetylmuramate -> ADP + H+ + Phosphate + UDP-N-acetylmuramoyl-L-alanine in the cytosol. UDP-N-acetylmuramoyl-L-alanine synthetase (EC 6.3.2.8), encoded by HMPREF0535_RS08750. Rhea 23372, 23373; KEGG R03193; MetaNetX MNXR105039.
- ATP + D-Glutamate + UDP-N-acetylmuramoyl-L-alanine -> ADP + H+ + Phosphate + UDP-N-acetylmuramoyl-L-alanyl-D-glutamate in the cytosol. UDP-N-acetylmuramoyl-L-alanyl-D-glutamate synthetase (EC 6.3.2.9), encoded by HMPREF0535_RS06230. Rhea 16429, 16430; KEGG R02783; MetaNetX MNXR105038.
- Meso-2,6-Diaminoheptanedioate + ATP + UDP-N-acetylmuramoyl-L-alanyl-D-glutamate -> ADP + H+ + Phosphate + UDP-N-acetylmuramoyl-L-alanyl-D-gamma-glutamyl-meso-2,6-diaminopimelate in the cytosol. UDP-N-acetylmuramoyl-L-alanyl-D-glutamyl-meso-2,6-diaminopimelate synthetase (EC 6.3.2.13), encoded by HMPREF0535_RS02990 or HMPREF0535_RS05245. MetaNetX MNXR105013.
- DTTP + D-Glucose 1-phosphate + H+ -> dTDPglucose + Diphosphate in the cytosol. glucose-1-phosphate thymidylyltransferase, encoded by HMPREF0535_RS00215.
- dTDPglucose -> DTDP-4-dehydro-6-deoxy-D-glucose + H2O in the cytosol. DTDPglucose 4 6 dehydratase, encoded by LLMG_RS01105_missing.
- DTDP-4-dehydro-6-deoxy-D-glucose <-> DTDP-4-dehydro-6-deoxy-L-mannose in the cytosol. DTDP-4-dehydrorhamnose 3,5-epimerase (EC 5.1.3.13), encoded by LLMG_RS01095_missing. Rhea 16969, 16970; KEGG R06514; MetaNetX MNXR104759.
- DTDP 6 deoxy L mannose + NADP+ <-> DTDP-4-dehydro-6-deoxy-L-mannose + H+ + NADPH in the cytosol. DTDP 4 dehydrorhamnose reductase (EC 1.1.1.133), encoded by HMPREF0535_RS07490.
- D-Glucose 1-phosphate + H+ + UTP <-> Diphosphate + UDPglucose in the cytosol. UTP-glucose-1-phosphate uridylyltransferase (irreversible) (EC 2.7.7.64, 2.7.7.9), encoded by HMPREF0535_RS05670. Rhea 19889, 19890; KEGG R00289; MetaNetX MNXR100022.
- D-Fructose 6-phosphate + L-Glutamine -> D-Glucosamine 6-phosphate + L-Glutamate in the cytosol. Glutamine-fructose-6-phosphate transaminase (EC 2.6.1.16), encoded by HMPREF0535_RS05455. MetaNetX MNXR100107.
- D-Glucosamine 1-phosphate <-> D-Glucosamine 6-phosphate in the cytosol. Phosphoglucosamine mutase (EC 5.4.2.10), encoded by HMPREF0535_RS05460. Rhea 23424, 23425; KEGG R02060; MetaNetX MNXR102526.
- D-Glutamate <-> L-Glutamate in the cytosol. Glutamate racemase (EC 5.1.1.3), encoded by HMPREF0535_RS04810. Rhea 12813, 12814; KEGG R00260; MetaNetX MNXR100288.
- H2O + 1D-myo-Inositol 1-phosphate -> Myo-Inositol + Phosphate in the cytosol. Myo-inositol 1-phosphatase (EC 3.1.3.25), encoded by HMPREF0535_RS06465 or HMPREF0535_RS08545. Rhea 27670, 27671; KEGG R01185; MetaNetX MNXR101570.
- H2O + Undecaprenyl diphosphate -> H+ + Phosphate + Undecaprenyl phosphate in the cytosol. Undecaprenyl-diphosphatase, no gene assigned. Rhea 17069, 17070; MetaNetX MNXR105042.
- UDPgalactose -> UDP-D-galacto-1,4-furanose in the cytosol. UDPgalactopyranose mutase (EC 5.4.99.9), encoded by HMPREF0535_RS00225 or lp_1219_missing. Rhea 24132, 24133; KEGG R00505; MetaNetX MNXR105058.
- H2O + Isoprimeverose -> D-Glucose + D-Xylose in the cytosol. ?-D-xyloside xylohydrolase, encoded by HMPREF0535_RS04670.